Methylglyoxal Metabolism in Escherichia coli str. K-12 substr. MG1655
Subsystem of model_PKT_Acetone_iML1515 (anicetdji/metabolic-modelling), a genome-scale metabolic model of Escherichia coli str. K-12 substr. MG1655. It holds 9 reactions and 10 genes.
The model file names no subsystems; reactions are grouped by the subsystem or pathway that their identifiers have in BiGG, VMH, KEGG or MetaCyc, so a group may be only a fragment of its pathway.

1. Aminoacetone:oxygen oxidoreductase(deaminating)(flavin-containing), EC 1.4.3.21, 1.4.3.4, 1.4.3.6
   Aminoacetone + H2O + O2 => Hydrogen peroxide + Methylglyoxal + Ammonium  (cytosol)

2. Aldose reductase (methylglyoxal), EC 1.1.1, 1.1.1.-
   H+ + Methylglyoxal + NADPH => Acetol cytosol + NADP+  (cytosol)
   Genes: dkgA or dkgB or yeaE or gpr

3. Aldose reductase (methylglyoxal) (nadh)
   H+ + Methylglyoxal + NADH => Acetol cytosol + NAD+  (cytosol)
   Genes: ydjG

4. Glyoxalase III, EC 4.2.1.130
   H2O + Methylglyoxal => H+ + D-Lactate  (cytosol)
   Genes: hchA

5. D-Lactaldehyde:NAD+ 1-oxidoreductase, EC 1.1.1.78, 1.1.1.79
   H+ + Methylglyoxal + NADH => D-Lactaldehyde + NAD+  (cytosol)
   Genes: gldA

6. L-Lactaldehyde:NADP+ 1-oxidoreductase, EC 1.1.1.283, 1.2.1.49
   H+ + Methylglyoxal + NADPH => L-Lactaldehyde + NADP+  (cytosol)

7. Lactoylglutathione lyase, EC 4.4.1.5
   Reduced glutathione + Methylglyoxal => (R)-S-Lactoylglutathione  (cytosol)
   Genes: gloA

8. Hydroxyacylglutathione hydrolase, EC 3.1.2.6
   H2O + (R)-S-Lactoylglutathione => Reduced glutathione + H+ + D-Lactate  (cytosol)
   Genes: gloB

9. Methylglyoxal synthase, EC 4.2.3.3
   Dihydroxyacetone phosphate => Methylglyoxal + Phosphate  (cytosol)
   Genes: mgsA Closed in the default model.